One subsystem of Path2Models BMID000000141832, a genome-scale metabolic model of Leptospira interrogans serogroup Icterohaemorrhagiae serovar Lai (strain 56601): 4 reactions and 2 genes.
The model assigns no subsystems; reactions are grouped by the KEGG pathway of their KEGG reaction, so a group may be only a fragment of its pathway. Arrows are two-way because the pipeline did not curate directions.

1. R05247, EC 1.13.11.-, 1.14.12.-
   H(+) + NADH(2-) + dioxygen + p-cumate <=> cis-5,6-dihydroxy-4-isopropylcyclohexa-1,3-dienecarboxylate + NAD(+)  (intracellular)
   Genes: LA_3561

2. acetaldehyde:NAD+ oxidoreductase (CoA-acetylating), EC 1.2.1.10
   H(+) + NADH(2-) + acetyl-CoA(4-) <=> CoA + acetaldehyde + NAD(+)  (intracellular)
   Genes: MetaCyc_GJBB_708_MONOMER

3. R05297, EC 4.2.1.132, 4.2.1.80
   2-Hydroxy-cis-hex-2,4-dienoate + H2O <=> 4-hydroxy-2-oxohexanoate  (intracellular)

4. R05298, EC 4.1.3.-, 4.1.3.39
   pyruvate + propanal <=> 4-hydroxy-2-oxohexanoate  (intracellular)

Genes: LA_3561, MetaCyc_GJBB_708_MONOMER

Subsystem: Xylene degradation